Brevibacterium_linens_Metacyc (JunGeng/Microbiota-D3): glyoxylate assimilation
Organism: Brevibacterium linens
5 reactions and 10 genes.

reaction | equation | compartment | EC | gene rule | PMID
mesaconyl-C1-CoA-C4-CoA transferase | 2-methylfumaryl-CoA ⇌ 3-methylfumaryl-CoA | system | 5.4.1.3 | WP_062860582.1 | -
mesaconyl-C4-CoA hydratase | 3-methylfumaryl-CoA + H2O → (3S)-citramalyl-CoA | system | 4.2.1.153 | WP_062860581.1 | -
malonic semialdehyde reductase;malonate semialdehyde reductase;3-hydroxypropionate:NADP+ oxidoreductase | 3-oxopropanoate + NADPH + H+ → 3-hydroxypropanoate + NADP+ | system | 1.1.1.298 | WP_039210745.1 or WP_062861590.1 or WP_062862365.1 | -
acetyl-CoA carboxyltransferase;acetyl-CoA carboxylase;acetyl-CoA carboxytransferase;acetyl/propionyl-coa carboxylase alpha chain;Biotin carboxylase;acetyl CoA carboxytransferase | acetyl-CoA + a [BCCP dimer]-N6-carboxybiotinyl-L-lysine → malonyl-CoA + a [BCCP dimer]-N6-biotinyl-L-lysine | system | 2.1.3.15 | WP_039207745.1 or WP_062862040.1 | -
3-hydroxypropionyl-CoA dehydratase;D-specific acryloyl-CoA hydratase | 3-hydroxypropanoyl-CoA ⇌ acryloyl-CoA + H2O | system | 4.2.1.116 | WP_062860510.1 or WP_062860836.1 or WP_062862601.1 | -